# Metabolic pathways - Methanomethylovorans hollandica (part 1 of 4)
KEGG pathway mhz01100
Organism: Methanomethylovorans hollandica (Prokaryotes > Archaea > Methanobacteriota > Methanomethylovorans)
Derived from the reference map by orthology, which does not show that the pathway is active here.
Class: Pathway map

## 2-Oxocarboxylic acid chain extension, 2-oxoglutarate => 2-oxoadipate => 2-oxopimelate => 2-oxosuberate (module M00608, complete in this genome)
1) 2-Oxoglutarate + Acetyl-CoA <=> (R)-2-Hydroxybutane-1,2,4-tricarboxylate. Acetyl-CoA + H2O + 2-Oxoglutarate <=> (R)-2-Hydroxybutane-1,2,4-tricarboxylate + CoA (R00271, EC 2.3.3.14). Catalysed by methanogen homocitrate synthase: Metho_0886.
2) (R)-2-Hydroxybutane-1,2,4-tricarboxylate <=> (Z)-But-1-ene-1,2,4-tricarboxylate. (R)-2-Hydroxybutane-1,2,4-tricarboxylate <=> (Z)-But-1-ene-1,2,4-tricarboxylate + H2O (R03444, EC 4.2.1.114). Catalysed by methanogen homoaconitase large subunit: Metho_0694; methanogen homoaconitase small subunit: Metho_0481.
3) (Z)-But-1-ene-1,2,4-tricarboxylate <=> Homoisocitrate. Homoisocitrate <=> (Z)-But-1-ene-1,2,4-tricarboxylate + H2O (R04371, EC 4.2.1.114). Catalysed by methanogen homoaconitase large subunit: Metho_0694; methanogen homoaconitase small subunit: Metho_0481.
  Alternative to steps 2-3: (R)-2-Hydroxybutane-1,2,4-tricarboxylate <=> Homoisocitrate (R09720, EC 4.2.1.114). Catalysed by methanogen homoaconitase large subunit: Metho_0694; methanogen homoaconitase small subunit: Metho_0481.
4) Homoisocitrate <=> 2-Oxoadipate. Homoisocitrate + NAD+ <=> 2-Oxoadipate + CO2 + NADH + H+ (R01934, EC 1.1.1.87). Catalysed by methanogen homoisocitrate dehydrogenase: Metho_0479.
5) 2-Oxoadipate + Acetyl-CoA <=> (R)-(Homo)2-citrate. 2-Oxoadipate + Acetyl-CoA + H2O <=> (R)-(Homo)2-citrate + CoA (R08331, EC 2.3.3.-). Catalysed by methanogen homocitrate synthase: Metho_0886.
6) (R)-(Homo)2-citrate <=> cis-(Homo)2-aconitate. (R)-(Homo)2-citrate <=> cis-(Homo)2-aconitate + H2O (R10392, EC 4.2.1.114). Catalysed by methanogen homoaconitase large subunit: Metho_0694; methanogen homoaconitase small subunit: Metho_0481.
7) cis-(Homo)2-aconitate <=> (-)-threo-Iso(homo)2-citrate. cis-(Homo)2-aconitate + H2O <=> (-)-threo-Iso(homo)2-citrate (R10393, EC 4.2.1.114). Catalysed by methanogen homoaconitase large subunit: Metho_0694; methanogen homoaconitase small subunit: Metho_0481.
  Alternative to steps 6-7: (R)-(Homo)2-citrate <=> (-)-threo-Iso(homo)2-citrate (R10391, EC 4.2.1.114). Catalysed by methanogen homoaconitase large subunit: Metho_0694; methanogen homoaconitase small subunit: Metho_0481.
8) (-)-threo-Iso(homo)2-citrate <=> 2-Oxopimelate. (-)-threo-Iso(homo)2-citrate + NAD+ <=> 2-Oxopimelate + CO2 + NADH + H+ (R08214, EC 1.1.1.-). Catalysed by methanogen homoisocitrate dehydrogenase: Metho_0479.
9) 2-Oxopimelate + Acetyl-CoA <=> (R)-(Homo)3-citrate. 2-Oxopimelate + Acetyl-CoA + H2O <=> (R)-(Homo)3-citrate + CoA (R08332, EC 2.3.3.-). Catalysed by methanogen homocitrate synthase: Metho_0886.
10) (R)-(Homo)3-citrate <=> cis-(Homo)3-aconitate. (R)-(Homo)3-citrate <=> cis-(Homo)3-aconitate + H2O (R10395, EC 4.2.1.114). Catalysed by methanogen homoaconitase large subunit: Metho_0694; methanogen homoaconitase small subunit: Metho_0481.
11) cis-(Homo)3-aconitate <=> (-)-threo-Iso(homo)3-citrate. cis-(Homo)3-aconitate + H2O <=> (-)-threo-Iso(homo)3-citrate (R10396, EC 4.2.1.114). Catalysed by methanogen homoaconitase large subunit: Metho_0694; methanogen homoaconitase small subunit: Metho_0481.
  Alternative to steps 10-11: (R)-(Homo)3-citrate <=> (-)-threo-Iso(homo)3-citrate (R10394, EC 4.2.1.114). Catalysed by methanogen homoaconitase large subunit: Metho_0694; methanogen homoaconitase small subunit: Metho_0481.
12) (-)-threo-Iso(homo)3-citrate <=> 2-Oxosuberate. (-)-threo-Iso(homo)3-citrate + NAD+ <=> 2-Oxosuberate + CO2 + NADH + H+ (R08215, EC 1.1.1.-). Catalysed by methanogen homoisocitrate dehydrogenase: Metho_0479.

## Glycolysis (Embden-Meyerhof pathway), glucose => pyruvate (module M00001, complete in this genome)
1) alpha-D-Glucose <=> alpha-D-Glucose 6-phosphate. alpha-D-Glucose + ADP <=> alpha-D-Glucose 6-phosphate + AMP (R09085, EC 2.7.1.147). Catalysed by ADP-dependent phosphofructokinase/glucokinase: Metho_2034, Metho_2035.
2) alpha-D-Glucose 6-phosphate <=> D-Fructose 6-phosphate (R13199, EC 5.3.1.9). Catalysed by glucose-6-phosphate isomerase, archaeal: Metho_2066.
3) D-Fructose 6-phosphate <=> D-Fructose 1,6-bisphosphate. ATP + D-Fructose 6-phosphate <=> ADP + D-Fructose 1,6-bisphosphate (R00756, EC 2.7.1.11). Catalysed by 6-phosphofructokinase 2: Metho_0565. Alternatively: ADP + D-Fructose 6-phosphate <=> AMP + D-Fructose 1,6-bisphosphate (R05805, EC 2.7.1.146). Catalysed by ADP-dependent phosphofructokinase/glucokinase: Metho_2034, Metho_2035.
4) D-Fructose 1,6-bisphosphate <=> Glycerone phosphate + D-Glyceraldehyde 3-phosphate (R01068, EC 4.1.2.13). Catalysed by fructose-bisphosphate aldolase / 6-deoxy-5-ketofructose 1-phosphate synthase: Metho_0427; fructose-bisphosphate aldolase / 2-amino-3,7-dideoxy-D-threo-hept-6-ulosonate synthase: Metho_0254, Metho_0268.
5) Glycerone phosphate <=> D-Glyceraldehyde 3-phosphate. D-Glyceraldehyde 3-phosphate <=> Glycerone phosphate (R01015, EC 5.3.1.1). Catalysed by triosephosphate isomerase (TIM): Metho_0262.
6) D-Glyceraldehyde 3-phosphate <=> 3-Phospho-D-glyceroyl phosphate. D-Glyceraldehyde 3-phosphate + Orthophosphate + NAD+ <=> 3-Phospho-D-glyceroyl phosphate + NADH + H+ (R01061, EC 1.2.1.59). Catalysed by glyceraldehyde-3-phosphate dehydrogenase (NAD(P)+) (phosphorylating): Metho_0889. Alternatively: D-Glyceraldehyde 3-phosphate + Orthophosphate + NADP+ <=> 3-Phospho-D-glyceroyl phosphate + NADPH + H+ (R01063, EC 1.2.1.59). Catalysed by glyceraldehyde-3-phosphate dehydrogenase (NAD(P)+) (phosphorylating): Metho_0889.
7) 3-Phospho-D-glyceroyl phosphate <=> 3-Phospho-D-glycerate. ATP + 3-Phospho-D-glycerate <=> ADP + 3-Phospho-D-glyceroyl phosphate (R01512, EC 2.7.2.3). Catalysed by phosphoglycerate kinase: Metho_0588.
8) 3-Phospho-D-glycerate <=> 2-Phospho-D-glycerate. 2-Phospho-D-glycerate <=> 3-Phospho-D-glycerate (R01518, EC 5.4.2.12). Catalysed by 2,3-bisphosphoglycerate-independent phosphoglycerate mutase: Metho_0146, Metho_1170; 2,3-bisphosphoglycerate-independent phosphoglycerate mutase: Metho_2081.
9) 2-Phospho-D-glycerate <=> Phosphoenolpyruvate. 2-Phospho-D-glycerate <=> Phosphoenolpyruvate + H2O (R00658, EC 4.2.1.11). Catalysed by enolase 1/2/3: Metho_0369.
10) Phosphoenolpyruvate <=> Pyruvate. ATP + Pyruvate <=> ADP + Phosphoenolpyruvate (R00200, EC 2.7.1.40). Catalysed by pyruvate kinase: Metho_1947.

## Methanogenesis, CO2 => methane (module M00567, complete in this genome)
1) CO2 <=> Formylmethanofuran. Formylmethanofuran + 2 Oxidized ferredoxin + H2O <=> Methanofuran + 2 Reduced ferredoxin + CO2 + 2 H+ (R03015, EC 1.2.7.12). Catalysed by formylmethanofuran dehydrogenase subunit A: Metho_0729; formylmethanofuran dehydrogenase subunit B: Metho_0732, Metho_1809; formylmethanofuran dehydrogenase subunit C: Metho_0730; formylmethanofuran dehydrogenase subunit D: Metho_0731, Metho_1808; 4Fe-4S ferredoxin: Metho_0728, Metho_1080; 4Fe-4S ferredoxin: Metho_1810; formylmethanofuran dehydrogenase subunit E: Metho_1571.
2) Formylmethanofuran <=> 5-Formyl-5,6,7,8-tetrahydromethanopterin. Formylmethanofuran + 5,6,7,8-Tetrahydromethanopterin <=> Methanofuran + 5-Formyl-5,6,7,8-tetrahydromethanopterin (R03390, EC 2.3.1.101). Catalysed by formylmethanofuran--tetrahydromethanopterin N-formyltransferase: Metho_2457.
3) 5-Formyl-5,6,7,8-tetrahydromethanopterin <=> 5,10-Methenyltetrahydromethanopterin. 5,10-Methenyltetrahydromethanopterin + H2O <=> 5-Formyl-5,6,7,8-tetrahydromethanopterin + H+ (R03464, EC 3.5.4.27). Catalysed by methenyltetrahydromethanopterin cyclohydrolase: Metho_1529.
4) 5,10-Methenyltetrahydromethanopterin <=> 5,10-Methylenetetrahydromethanopterin. 5,10-Methylenetetrahydromethanopterin + Coenzyme F420 + H+ <=> 5,10-Methenyltetrahydromethanopterin + Reduced coenzyme F420 (R04456, EC 1.5.98.1). Catalysed by methylenetetrahydromethanopterin dehydrogenase: Metho_0243.
5) 5,10-Methylenetetrahydromethanopterin <=> 5-Methyl-5,6,7,8-tetrahydromethanopterin. 5,10-Methylenetetrahydromethanopterin + Reduced coenzyme F420 <=> 5-Methyl-5,6,7,8-tetrahydromethanopterin + Coenzyme F420 (R04464, EC 1.5.98.2). Catalysed by 5,10-methylenetetrahydromethanopterin reductase: Metho_2247.
6) 5-Methyl-5,6,7,8-tetrahydromethanopterin + Coenzyme M => 2-(Methylthio)ethanesulfonate. 5-Methyl-5,6,7,8-tetrahydromethanopterin + Coenzyme M + 2 Sodium cation(side 1) <=> 5,6,7,8-Tetrahydromethanopterin + 2-(Methylthio)ethanesulfonate + 2 Sodium cation(side 2) (R04347, EC 7.2.1.4). Catalysed by tetrahydromethanopterin S-methyltransferase subunit A: Metho_0912, Metho_2092; tetrahydromethanopterin S-methyltransferase subunit B: Metho_2093; tetrahydromethanopterin S-methyltransferase subunit C: Metho_2094; tetrahydromethanopterin S-methyltransferase subunit D: Metho_2095; tetrahydromethanopterin S-methyltransferase subunit E: Metho_2096; tetrahydromethanopterin S-methyltransferase subunit F: Metho_2091; tetrahydromethanopterin S-methyltransferase subunit G: Metho_2090; tetrahydromethanopterin S-methyltransferase subunit H: Metho_2089.
7) 2-(Methylthio)ethanesulfonate + Coenzyme B <=> Methane + Coenzyme M 7-mercaptoheptanoylthreonine-phosphate heterodisulfide. Coenzyme B + 2-(Methylthio)ethanesulfonate <=> Coenzyme M 7-mercaptoheptanoylthreonine-phosphate heterodisulfide + Methane (R04541, EC 2.8.4.1). Catalysed by methyl-coenzyme M reductase alpha subunit: Metho_1670; methyl-coenzyme M reductase beta subunit: Metho_1666; methyl-coenzyme M reductase gamma subunit: Metho_1669.
8) Coenzyme M 7-mercaptoheptanoylthreonine-phosphate heterodisulfide <=> Coenzyme B + Coenzyme M. Coenzyme B + Coenzyme M + 2 Oxidized ferredoxin <=> Coenzyme M 7-mercaptoheptanoylthreonine-phosphate heterodisulfide + 2 Reduced ferredoxin + 2 H+ (R11931, EC 1.8.7.3). Catalysed by heterodisulfide reductase subunit A2: Metho_1079; heterodisulfide reductase subunit B2: Metho_0299; heterodisulfide reductase subunit C2: Metho_0300. Alternatively: Coenzyme M 7-mercaptoheptanoylthreonine-phosphate heterodisulfide + Dihydromethanophenazine <=> Coenzyme B + Coenzyme M + Methanophenazine (R04540, EC 1.8.98.1). Catalysed by heterodisulfide reductase subunit D: Metho_1043, Metho_1506; heterodisulfide reductase subunit E: Metho_1505. Alternatively: Coenzyme B + Coenzyme M + 2 Coenzyme F420 + 2 Reduced ferredoxin + 2 H+ <=> Coenzyme M 7-mercaptoheptanoylthreonine-phosphate heterodisulfide + 2 Reduced coenzyme F420 + 2 Oxidized ferredoxin (R11928, EC 1.8.98.4). Catalysed by heterodisulfide reductase subunit A2: Metho_1079; heterodisulfide reductase subunit B2: Metho_0299; heterodisulfide reductase subunit C2: Metho_0300. Alternatively: Coenzyme B + Coenzyme M + 2 Reduced ferredoxin + 2 H+ <=> Coenzyme M 7-mercaptoheptanoylthreonine-phosphate heterodisulfide + 2 Oxidized ferredoxin + 2 Hydrogen (R11943, EC 1.8.98.5). Catalysed by heterodisulfide reductase subunit A2: Metho_1079; heterodisulfide reductase subunit B2: Metho_0299; heterodisulfide reductase subunit C2: Metho_0300. Alternatively: Coenzyme B + Coenzyme M + 2 Reduced ferredoxin + 2 CO2 + 2 H+ <=> Coenzyme M 7-mercaptoheptanoylthreonine-phosphate heterodisulfide + 2 Oxidized ferredoxin + 2 Formate (R11944, EC 1.8.98.6). Catalysed by heterodisulfide reductase subunit A2: Metho_1079; heterodisulfide reductase subunit B2: Metho_0299; heterodisulfide reductase subunit C2: Metho_0300.

## Valine/isoleucine biosynthesis, pyruvate => valine / 2-oxobutanoate => isoleucine (module M00019, complete in this genome)
1) Pyruvate <=> (S)-2-Acetolactate. (S)-2-Acetolactate + CO2 <=> 2 Pyruvate (R00226, EC 2.2.1.6). Catalysed by acetolactate synthase I/II/III large subunit: Metho_1791, Metho_2355; acetolactate synthase I/III small subunit: Metho_1790.
2) (S)-2-Acetolactate <=> 3-Hydroxy-3-methyl-2-oxobutanoic acid (R05071, EC 1.1.1.86). Catalysed by ketol-acid reductoisomerase: Metho_1789.
3) 3-Hydroxy-3-methyl-2-oxobutanoic acid => (R)-2,3-Dihydroxy-3-methylbutanoate. (R)-2,3-Dihydroxy-3-methylbutanoate + NADP+ <=> 3-Hydroxy-3-methyl-2-oxobutanoic acid + NADPH + H+ (R04440, EC 1.1.1.86). Catalysed by ketol-acid reductoisomerase: Metho_1789.
  Alternative to steps 2-3: (S)-2-Acetolactate => (R)-2,3-Dihydroxy-3-methylbutanoate. (R)-2,3-Dihydroxy-3-methylbutanoate + NADP+ <=> (S)-2-Acetolactate + NADPH + H+ (R04439, EC 1.1.1.86). Catalysed by ketol-acid reductoisomerase: Metho_1789.
4) (R)-2,3-Dihydroxy-3-methylbutanoate <=> 3-Methyl-2-oxobutanoic acid. (R)-2,3-Dihydroxy-3-methylbutanoate <=> 3-Methyl-2-oxobutanoic acid + H2O (R04441, EC 4.2.1.9). Catalysed by dihydroxy-acid dehydratase: Metho_0664.
5) 3-Methyl-2-oxobutanoic acid <=> L-Valine. L-Valine + 2-Oxoglutarate <=> 3-Methyl-2-oxobutanoic acid + L-Glutamate (R01214, EC 2.6.1.42). Catalysed by branched-chain amino acid aminotransferase: Metho_2300.
6) New starting compound: 2-Oxobutanoate <=> (S)-2-Aceto-2-hydroxybutanoate. Pyruvate + 2-Oxobutanoate <=> (S)-2-Aceto-2-hydroxybutanoate + CO2 (R08648, EC 2.2.1.6). Catalysed by acetolactate synthase I/II/III large subunit: Metho_1791, Metho_2355; acetolactate synthase I/III small subunit: Metho_1790.
7) (S)-2-Aceto-2-hydroxybutanoate <=> (R)-3-Hydroxy-3-methyl-2-oxopentanoate (R05069, EC 1.1.1.86). Catalysed by ketol-acid reductoisomerase: Metho_1789.
8) (R)-3-Hydroxy-3-methyl-2-oxopentanoate => (R)-2,3-Dihydroxy-3-methylpentanoate. (R)-2,3-Dihydroxy-3-methylpentanoate + NADP+ <=> (R)-3-Hydroxy-3-methyl-2-oxopentanoate + NADPH + H+ (R05068, EC 1.1.1.86). Catalysed by ketol-acid reductoisomerase: Metho_1789.
9) (R)-2,3-Dihydroxy-3-methylpentanoate <=> (S)-3-Methyl-2-oxopentanoic acid. (R)-2,3-Dihydroxy-3-methylpentanoate <=> (S)-3-Methyl-2-oxopentanoic acid + H2O (R05070, EC 4.2.1.9). Catalysed by dihydroxy-acid dehydratase: Metho_0664.
10) (S)-3-Methyl-2-oxopentanoic acid <=> L-Isoleucine. L-Isoleucine + 2-Oxoglutarate <=> (S)-3-Methyl-2-oxopentanoic acid + L-Glutamate (R02199, EC 2.6.1.42). Catalysed by branched-chain amino acid aminotransferase: Metho_2300.

## Methanogenesis, acetate => methane (module M00357, complete in this genome)
1) Acetate <=> Acetyl phosphate. Reaction R00315. No gene is listed for this step.
2) Acetyl phosphate <=> Acetyl-CoA. Reaction R00230. No gene is listed for this step.
  Alternative to steps 1-2: Acetate <=> Acetyl-CoA. ATP + Acetate + CoA <=> AMP + Diphosphate + Acetyl-CoA (R00235, EC 6.2.1.1). Catalysed by acetyl-CoA synthetase: Metho_1338, Metho_2047, Metho_2385.
3) Acetyl-CoA <=> 5-Methyl-5,6,7,8-tetrahydromethanopterin. Acetyl-CoA + 5,6,7,8-Tetrahydromethanopterin <=> CoA + 5-Methyl-5,6,7,8-tetrahydromethanopterin + CO (R09096). Catalysed by acetyl-CoA decarbonylase/synthase, CODH/ACS complex subunit beta: Metho_0977; acetyl-CoA decarbonylase/synthase, CODH/ACS complex subunit delta: Metho_0979; acetyl-CoA decarbonylase/synthase, CODH/ACS complex subunit gamma: Metho_0980.
4) 5-Methyl-5,6,7,8-tetrahydromethanopterin + Coenzyme M => 2-(Methylthio)ethanesulfonate. Reaction R04347 (Metho_0912, Metho_2092, Metho_2093, Metho_2094, Metho_2095, Metho_2096, Metho_2091, Metho_2090, Metho_2089), as in step 6 of module M00567.
5) 2-(Methylthio)ethanesulfonate + Coenzyme B <=> Methane + Coenzyme M 7-mercaptoheptanoylthreonine-phosphate heterodisulfide. Reaction R04541 (Metho_1670, Metho_1666, Metho_1669), as in step 7 of module M00567.
6) Coenzyme M 7-mercaptoheptanoylthreonine-phosphate heterodisulfide <=> Coenzyme B + Coenzyme M. Reaction R11931 (Metho_1079, Metho_0299, Metho_0300), as in step 8 of module M00567. Alternatively: Reaction R04540 (Metho_1043, Metho_1506, Metho_1505), as in step 8 of module M00567. Alternatively: Reaction R11928 (Metho_1079, Metho_0299, Metho_0300), as in step 8 of module M00567. Alternatively: Reaction R11943 (Metho_1079, Metho_0299, Metho_0300), as in step 8 of module M00567. Alternatively: Reaction R11944 (Metho_1079, Metho_0299, Metho_0300), as in step 8 of module M00567.

## Methanogenesis, methylamine/dimethylamine/trimethylamine => methane (module M00563, complete in this genome)
1) Methylamine <=> 2-(Methylthio)ethanesulfonate. Methylamine + Coenzyme M <=> Ammonia + 2-(Methylthio)ethanesulfonate (R09998, EC 2.1.1.247, 2.1.1.248). Catalysed by [methyl-Co(III) methylamine-specific corrinoid protein]:coenzyme M methyltransferase: Metho_0007, Metho_0037, Metho_0355; methylamine---corrinoid protein Co-methyltransferase: Metho_0013, Metho_0035, Metho_0036; monomethylamine corrinoid protein: Metho_0014, Metho_0034.
2) New starting compound: Dimethylamine <=> 2-(Methylthio)ethanesulfonate. Dimethylamine + Coenzyme M <=> 2-(Methylthio)ethanesulfonate + Methylamine (R09999, EC 2.1.1.247, 2.1.1.249). Catalysed by [methyl-Co(III) methylamine-specific corrinoid protein]:coenzyme M methyltransferase: Metho_0007, Metho_0037, Metho_0355; dimethylamine---corrinoid protein Co-methyltransferase: Metho_0033, Metho_1026; dimethylamine corrinoid protein: Metho_0032, Metho_1027.
3) New starting compound: Trimethylamine <=> 2-(Methylthio)ethanesulfonate. Trimethylamine + Coenzyme M <=> 2-(Methylthio)ethanesulfonate + Dimethylamine (R09124, EC 2.1.1.247, 2.1.1.250). Catalysed by [methyl-Co(III) methylamine-specific corrinoid protein]:coenzyme M methyltransferase: Metho_0007, Metho_0037, Metho_0355; trimethylamine---corrinoid protein Co-methyltransferase: Metho_0027; trimethylamine corrinoid protein: Metho_0028, Metho_0131, Metho_0607, Metho_1575.
4) 2-(Methylthio)ethanesulfonate + Coenzyme B <=> Methane + Coenzyme M 7-mercaptoheptanoylthreonine-phosphate heterodisulfide. Reaction R04541 (Metho_1670, Metho_1666, Metho_1669), as in step 7 of module M00567.
5) Coenzyme M 7-mercaptoheptanoylthreonine-phosphate heterodisulfide <=> Coenzyme B. Reaction R11931 (Metho_1079, Metho_0299, Metho_0300), as in step 8 of module M00567. Alternatively: Reaction R04540 (Metho_1043, Metho_1506, Metho_1505), as in step 8 of module M00567. Alternatively: Reaction R11928 (Metho_1079, Metho_0299, Metho_0300), as in step 8 of module M00567. Alternatively: Reaction R11943 (Metho_1079, Metho_0299, Metho_0300), as in step 8 of module M00567. Alternatively: Reaction R11944 (Metho_1079, Metho_0299, Metho_0300), as in step 8 of module M00567.

## C5 isoprenoid biosynthesis, mevalonate pathway, archaea (module M00849, complete in this genome)
1) Acetyl-CoA <=> Acetoacetyl-CoA. 2 Acetyl-CoA <=> CoA + Acetoacetyl-CoA (R00238, EC 2.3.1.9). Catalysed by acetyl-CoA C-acetyltransferase: Metho_2374.
2) Acetoacetyl-CoA + Acetyl-CoA <=> (S)-3-Hydroxy-3-methylglutaryl-CoA. (S)-3-Hydroxy-3-methylglutaryl-CoA + CoA <=> Acetyl-CoA + H2O + Acetoacetyl-CoA (R01978, EC 2.3.3.10). Catalysed by hydroxymethylglutaryl-CoA synthase: Metho_2375.
3) (S)-3-Hydroxy-3-methylglutaryl-CoA <=> (R)-Mevalonate. (R)-Mevalonate + CoA + 2 NADP+ <=> (S)-3-Hydroxy-3-methylglutaryl-CoA + 2 NADPH + 2 H+ (R02082, EC 1.1.1.34). Catalysed by hydroxymethylglutaryl-CoA reductase (NADPH): Metho_0696.
4) (R)-Mevalonate <=> (R)-5-Phosphomevalonate. ATP + (R)-Mevalonate <=> ADP + (R)-5-Phosphomevalonate (R02245, EC 2.7.1.36). Catalysed by mevalonate kinase: Metho_1635.
5) (R)-5-Phosphomevalonate <=> trans-Anhydromevalonate 5-phosphate. (R)-5-Phosphomevalonate <=> trans-Anhydromevalonate 5-phosphate + H2O (R12894, EC 4.2.1.182). Catalysed by phosphomecalonate degydratase small subunit: Metho_2164; phosphomecalonate degydratase large subunit: Metho_2163.
6) trans-Anhydromevalonate 5-phosphate <=> Isopentenyl phosphate. trans-Anhydromevalonate 5-phosphate <=> Isopentenyl phosphate + CO2 (R12895, EC 4.1.1.126). Catalysed by flavin prenyltransferase: Metho_2230; anhydromevalonate phosphate decarboxylase: Metho_2162.
7) From the product of step 3: (R)-Mevalonate <=> (R)-Mevalonate 3-phosphate. Reaction R10779. No gene is listed for this step.
8) (R)-Mevalonate 3-phosphate <=> (R)-Mevalonate 3,5-bisphosphate. Reaction R10780. No gene is listed for this step.
9) (R)-Mevalonate 3,5-bisphosphate <=> Isopentenyl phosphate. Reaction R10781. No gene is listed for this step.
10) Isopentenyl phosphate <=> Isopentenyl diphosphate. ATP + Isopentenyl phosphate <=> ADP + Isopentenyl diphosphate (R10093, EC 2.7.4.26). Catalysed by isopentenyl phosphate kinase: Metho_1634.
11) Isopentenyl diphosphate <=> Dimethylallyl diphosphate (R01123, EC 5.3.3.2). Catalysed by isopentenyl-diphosphate Delta-isomerase: Metho_1633.

## Tryptophan biosynthesis, chorismate => tryptophan (module M00023, complete in this genome)
1) Chorismate <=> Anthranilate. Chorismate + Ammonia <=> Anthranilate + Pyruvate + H2O (R00985, EC 4.1.3.27). Catalysed by anthranilate synthase component I: Metho_2183; anthranilate synthase component II: Metho_2182. Alternatively: Chorismate + L-Glutamine <=> Anthranilate + Pyruvate + L-Glutamate (R00986, EC 4.1.3.27). Catalysed by anthranilate synthase component I: Metho_2183; anthranilate synthase component II: Metho_2182.
2) Anthranilate <=> N-(5-Phospho-D-ribosyl)anthranilate. N-(5-Phospho-D-ribosyl)anthranilate + Diphosphate <=> Anthranilate + 5-Phospho-alpha-D-ribose 1-diphosphate (R01073, EC 2.4.2.18). Catalysed by anthranilate phosphoribosyltransferase: Metho_2185.
3) N-(5-Phospho-D-ribosyl)anthranilate <=> 1-(2-Carboxyphenylamino)-1-deoxy-D-ribulose 5-phosphate (R03509, EC 5.3.1.24). Catalysed by phosphoribosylanthranilate isomerase: Metho_2184.
4) 1-(2-Carboxyphenylamino)-1-deoxy-D-ribulose 5-phosphate <=> Indoleglycerol phosphate. 1-(2-Carboxyphenylamino)-1-deoxy-D-ribulose 5-phosphate <=> Indoleglycerol phosphate + CO2 + H2O (R03508, EC 4.1.1.48). Catalysed by indole-3-glycerol phosphate synthase: Metho_0865.
5) Indoleglycerol phosphate <=> L-Tryptophan. L-Serine + Indoleglycerol phosphate <=> L-Tryptophan + D-Glyceraldehyde 3-phosphate + H2O (R02722, EC 4.2.1.20). Catalysed by tryptophan synthase alpha chain: Metho_0862; tryptophan synthase beta chain: Metho_0863; tryptophan synthase beta chain: Metho_1857.

## De novo pyrimidine biosynthesis, glutamine (+ PRPP) => UMP (module M00051, complete in this genome)
1) L-Glutamine <=> Carbamoyl phosphate. 2 ATP + L-Glutamine + HCO3- + H2O <=> 2 ADP + Orthophosphate + L-Glutamate + Carbamoyl phosphate (R00575, EC 6.3.5.5). Catalysed by carbamoyl-phosphate synthase large subunit: Metho_1084; carbamoyl-phosphate synthase small subunit: Metho_1083.
2) Carbamoyl phosphate <=> N-Carbamoyl-L-aspartate. Carbamoyl phosphate + L-Aspartate <=> Orthophosphate + N-Carbamoyl-L-aspartate (R01397, EC 2.1.3.2). Catalysed by aspartate carbamoyltransferase catalytic subunit: Metho_0282; aspartate carbamoyltransferase regulatory subunit: Metho_0281.
3) N-Carbamoyl-L-aspartate <=> (S)-Dihydroorotate. (S)-Dihydroorotate + H2O <=> N-Carbamoyl-L-aspartate (R01993, EC 3.5.2.3). Catalysed by dihydroorotase: Metho_0226.
4) (S)-Dihydroorotate <=> Orotate. (S)-Dihydroorotate + NAD+ <=> Orotate + H+ + NADH (R01869, EC 1.3.1.14). Catalysed by dihydroorotate dehydrogenase electron transfer subunit: Metho_0819; dihydroorotate dehydrogenase (NAD+) catalytic subunit: Metho_0820.
5) Orotate + 5-Phospho-alpha-D-ribose 1-diphosphate <=> Orotidine 5'-phosphate. Orotidine 5'-phosphate + Diphosphate <=> Orotate + 5-Phospho-alpha-D-ribose 1-diphosphate (R01870, EC 2.4.2.10). Catalysed by orotate phosphoribosyltransferase: Metho_1972.
6) Orotidine 5'-phosphate <=> UMP. Orotidine 5'-phosphate <=> UMP + CO2 (R00965, EC 4.1.1.23). Catalysed by orotidine-5'-phosphate decarboxylase: Metho_0780.

## F420 biosynthesis, archaea (module M00378, complete in this genome)
1) 5-Amino-6-(1-D-ribitylamino)uracil <=> 5-Amino-5-(4-hydroxybenzyl)-6-(D-ribitylimino)-5,6-dihydrouracil. 5-Amino-6-(1-D-ribitylamino)uracil + L-Tyrosine + S-Adenosyl-L-methionine <=> 5-Amino-5-(4-hydroxybenzyl)-6-(D-ribitylimino)-5,6-dihydrouracil + Iminoglycine + L-Methionine + 5'-Deoxyadenosine (R12161, EC 2.5.1.147). Catalysed by 5-amino-6-(D-ribitylamino)uracil---L-tyrosine 4-hydroxyphenyl transferase: Metho_0950, Metho_0951.
2) 5-Amino-5-(4-hydroxybenzyl)-6-(D-ribitylimino)-5,6-dihydrouracil <=> 7,8-Didemethyl-8-hydroxy-5-deazariboflavin. 5-Amino-5-(4-hydroxybenzyl)-6-(D-ribitylimino)-5,6-dihydrouracil + S-Adenosyl-L-methionine <=> 7,8-Didemethyl-8-hydroxy-5-deazariboflavin + Ammonia + L-Methionine + 5'-Deoxyadenosine (R12162, EC 4.3.1.32). Catalysed by 7,8-didemethyl-8-hydroxy-5-deazariboflavin synthase: Metho_0952.
3) New starting compound: (2S)-2-Phospholactate <=> (2S)-Lactyl-2-diphospho-5'-guanosine. (2S)-2-Phospholactate + GTP <=> (2S)-Lactyl-2-diphospho-5'-guanosine + Diphosphate (R09397, EC 2.7.7.68). Catalysed by 2-phospho-L-lactate/phosphoenolpyruvate guanylyltransferase: Metho_0949.
4) (2S)-Lactyl-2-diphospho-5'-guanosine + 7,8-Didemethyl-8-hydroxy-5-deazariboflavin <=> Coenzyme F420-0. 7,8-Didemethyl-8-hydroxy-5-deazariboflavin + (2S)-Lactyl-2-diphospho-5'-guanosine <=> Coenzyme F420-0 + GMP (R09398, EC 2.7.8.28). Catalysed by LPPG:FO 2-phospho-L-lactate transferase: Metho_2233.
5) Coenzyme F420-0 <=> Coenzyme F420-1. Coenzyme F420-0 + GTP + L-Glutamate <=> Coenzyme F420-1 + GDP + Orthophosphate (R09399, EC 6.3.2.31). Catalysed by coenzyme F420-0:L-glutamate ligase / coenzyme F420-1:gamma-L-glutamate ligase: Metho_2079.
6) Coenzyme F420-1 <=> Coenzyme F420. Coenzyme F420-1 + GTP + L-Glutamate <=> Coenzyme F420 + GDP + Orthophosphate (R09400, EC 6.3.2.34). Catalysed by coenzyme F420-0:L-glutamate ligase / coenzyme F420-1:gamma-L-glutamate ligase: Metho_2079.

## Pentose bisphosphate pathway (nucleoside degradation), archaea, nucleoside/NMP => 3-PGA/glycerone phosphate (module M00968, complete in this genome)
1) Uridine <=> alpha-D-Ribose 1-phosphate. Reaction R01876. No gene is listed for this step.
2) New starting compound: Guanosine <=> alpha-D-Ribose 1-phosphate. Reaction R02147. No gene is listed for this step.
3) alpha-D-Ribose 1-phosphate <=> D-Ribose 1,5-bisphosphate. Reaction R11535 or R13089. No gene is listed for this step.
4) New starting compound: AMP <=> D-Ribose 1,5-bisphosphate. AMP + Orthophosphate <=> Adenine + D-Ribose 1,5-bisphosphate (R10836, EC 2.4.2.57). Catalysed by AMP phosphorylase: Metho_1154.
5) New starting compound: CMP <=> D-Ribose 1,5-bisphosphate. CMP + Orthophosphate <=> Cytosine + D-Ribose 1,5-bisphosphate (R10837, EC 2.4.2.57). Catalysed by AMP phosphorylase: Metho_1154.
6) New starting compound: UMP <=> D-Ribose 1,5-bisphosphate. UMP + Orthophosphate <=> Uracil + D-Ribose 1,5-bisphosphate (R10838, EC 2.4.2.57). Catalysed by AMP phosphorylase: Metho_1154.
7) D-Ribose 1,5-bisphosphate <=> D-Ribulose 1,5-bisphosphate (R10555, EC 5.3.1.29). Catalysed by ribose 1,5-bisphosphate isomerase: Metho_2361.
8) D-Ribulose 1,5-bisphosphate <=> 3-Phospho-D-glycerate. D-Ribulose 1,5-bisphosphate + Oxygen <=> 3-Phospho-D-glycerate + 2-Phosphoglycolate (R03140, EC 4.1.1.39). Catalysed by ribulose-bisphosphate carboxylase large chain: Metho_1660, Metho_1955.
9) From the product of step 7: D-Ribulose 1,5-bisphosphate <=> D-Ribulose 1-phosphate. Reaction R13090. No gene is listed for this step.
10) D-Ribulose 1-phosphate <=> Glycerone phosphate. D-Ribulose 1-phosphate <=> Glycerone phosphate + Glycolaldehyde (R12696, EC 4.1.2.17). Catalysed by L-fuculose-phosphate aldolase: Metho_0443.

## Methanofuran biosynthesis (module M00935, complete in this genome)
1) D-Glyceraldehyde 3-phosphate <=> (5-Formylfuran-3-yl)methyl phosphate. (5-Formylfuran-3-yl)methyl phosphate + Orthophosphate + 2 H2O <=> 2 D-Glyceraldehyde 3-phosphate (R10935, EC 4.2.3.153). Catalysed by (5-formylfuran-3-yl)methyl phosphate synthase: Metho_1723.
2) (5-Formylfuran-3-yl)methyl phosphate <=> [5-(Aminomethyl)furan-3-yl]methyl phosphate. (5-Formylfuran-3-yl)methyl phosphate + L-Alanine <=> [5-(Aminomethyl)furan-3-yl]methyl phosphate + Pyruvate (R11038, EC 2.6.1.108). Catalysed by (5-formylfuran-3-yl)methyl phosphate transaminase: Metho_0766.
3) [5-(Aminomethyl)furan-3-yl]methyl phosphate <=> [5-(Aminomethyl)furan-3-yl]methyl diphosphate. [5-(Aminomethyl)furan-3-yl]methyl phosphate + ATP <=> [5-(Aminomethyl)furan-3-yl]methyl diphosphate + ADP (R11039, EC 2.7.4.31). Catalysed by 5-(aminomethyl)-3-furanmethanol phosphate kinase: Metho_0938.
4) New starting compound: L-Tyrosine <=> Tyramine. L-Tyrosine <=> Tyramine + CO2 (R00736, EC 4.1.1.25). Catalysed by tyrosine decarboxylase / aspartate 1-decarboxylase: Metho_2460.
5) Tyramine <=> gamma-Glutamyltyramine. ATP + Tyramine + L-Glutamate <=> ADP + Orthophosphate + gamma-Glutamyltyramine (R10902, EC 6.3.4.24). Catalysed by tyramine---L-glutamate ligase: Metho_0940.
6) [5-(Aminomethyl)furan-3-yl]methyl diphosphate + gamma-Glutamyltyramine <=> (4-{4-[2-(gamma-L-Glutamylamino)ethyl]phenoxymethyl}furan-2-yl)methanamine. [5-(Aminomethyl)furan-3-yl]methyl diphosphate + gamma-Glutamyltyramine <=> (4-{4-[2-(gamma-L-Glutamylamino)ethyl]phenoxymethyl}furan-2-yl)methanamine + Diphosphate (R11040, EC 2.5.1.131). Catalysed by (4-(4-[2-(gamma-L-glutamylamino)ethyl]phenoxymethyl)furan-2-yl)methanamine synthase: Metho_0939.

## Ornithine biosynthesis, glutamate => ornithine (module M00028, complete in this genome)
1) L-Glutamate <=> N-Acetyl-L-glutamate. Acetyl-CoA + L-Glutamate <=> CoA + N-Acetyl-L-glutamate (R00259, EC 2.3.1.1). Catalysed by amino-acid N-acetyltransferase: Metho_0296, Metho_2211; glutamate N-acetyltransferase / amino-acid N-acetyltransferase: Metho_2036.
2) N-Acetyl-L-glutamate <=> N-Acetyl-L-glutamate 5-phosphate. ATP + N-Acetyl-L-glutamate <=> ADP + N-Acetyl-L-glutamate 5-phosphate (R02649, EC 2.7.2.8). Catalysed by acetylglutamate kinase: Metho_0289.
3) N-Acetyl-L-glutamate 5-phosphate <=> N-Acetyl-L-glutamate 5-semialdehyde. N-Acetyl-L-glutamate 5-semialdehyde + Orthophosphate + NADP+ <=> N-Acetyl-L-glutamate 5-phosphate + NADPH + H+ (R03443, EC 1.2.1.38). Catalysed by N-acetyl-gamma-glutamyl-phosphate reductase: Metho_2038.
4) N-Acetyl-L-glutamate 5-semialdehyde <=> N-Acetylornithine. N-Acetylornithine + 2-Oxoglutarate <=> N-Acetyl-L-glutamate 5-semialdehyde + L-Glutamate (R02283, EC 2.6.1.11). Catalysed by acetylornithine/N-succinyldiaminopimelate aminotransferase: Metho_0450.
5) N-Acetylornithine <=> L-Ornithine. N-Acetylornithine + L-Glutamate <=> L-Ornithine + N-Acetyl-L-glutamate (R02282, EC 2.3.1.35). Catalysed by glutamate N-acetyltransferase / amino-acid N-acetyltransferase: Metho_2036.

## Pyrimidine ribonucleotide biosynthesis, UMP => UDP/UTP,CDP/CTP (module M00052, complete in this genome)
1) UMP <=> UDP. ATP + UMP <=> ADP + UDP (R00158, EC 2.7.4.22). Catalysed by uridylate kinase: Metho_0126.
2) UDP <=> UTP. ATP + UDP <=> ADP + UTP (R00156, EC 2.7.4.6). Catalysed by nucleoside-diphosphate kinase: Metho_1518.
3) UTP <=> CTP. ATP + UTP + Ammonia <=> ADP + Orthophosphate + CTP (R00571, EC 6.3.4.2). Catalysed by CTP synthase: Metho_1424. Alternatively: ATP + UTP + L-Glutamine + H2O <=> ADP + Orthophosphate + CTP + L-Glutamate (R00573, EC 6.3.4.2). Catalysed by CTP synthase: Metho_1424.
4) CTP <=> CDP. ATP + CDP <=> ADP + CTP (R00570, EC 2.7.4.6). Catalysed by nucleoside-diphosphate kinase: Metho_1518.

## Citrate cycle, first carbon oxidation, oxaloacetate => 2-oxoglutarate (module M00010, complete in this genome)
1) Oxaloacetate + Acetyl-CoA <=> Citrate. Citrate + CoA <=> Acetyl-CoA + H2O + Oxaloacetate (R00351, EC 2.3.3.1, 2.3.3.3). Catalysed by citrate synthase: Metho_1112; citrate (Re)-synthase: Metho_1936.
2) Citrate <=> Isocitrate. Citrate <=> cis-Aconitate + H2O (R01325, EC 4.2.1.3). Catalysed by aconitate hydratase: Metho_1110. Then: Isocitrate <=> cis-Aconitate + H2O (R01900, EC 4.2.1.3). Catalysed by aconitate hydratase: Metho_1110. Alternatively: Citrate <=> Isocitrate (R01324, EC 4.2.1.3). Catalysed by aconitate hydratase: Metho_1110.
3) Isocitrate <=> 2-Oxoglutarate. Isocitrate + NAD+ <=> 2-Oxoglutarate + CO2 + NADH + H+ (R00709, EC 1.1.1.41). Catalysed by isocitrate dehydrogenase (NAD+): Metho_1937.

## Molybdenum cofactor biosynthesis, GTP => molybdenum cofactor (module M00880, complete in this genome)
1) GTP <=> (8S)-3',8-Cyclo-7,8-dihydroguanosine 5'-triphosphate. GTP + S-Adenosyl-L-methionine + Reduced acceptor <=> (8S)-3',8-Cyclo-7,8-dihydroguanosine 5'-triphosphate + 5'-Deoxyadenosine + L-Methionine + Acceptor (R09394, EC 4.1.99.22). Catalysed by GTP 3',8-cyclase: Metho_0465.
2) (8S)-3',8-Cyclo-7,8-dihydroguanosine 5'-triphosphate <=> Precursor Z. (8S)-3',8-Cyclo-7,8-dihydroguanosine 5'-triphosphate + H2O <=> Precursor Z + Diphosphate (R11372, EC 4.6.1.17). Catalysed by cyclic pyranopterin monophosphate synthase: Metho_0189.
3) Precursor Z <=> Molybdopterin. Precursor Z + 2 Thiocarboxy-[sulfur-carrier protein] <=> Molybdopterin + 2 Sulfur-carrier protein (R09395, EC 2.8.1.12). Catalysed by molybdopterin synthase catalytic subunit: Metho_0742.
4) Molybdopterin <=> Adenylated molybdopterin. ATP + Molybdopterin <=> Diphosphate + Adenylated molybdopterin (R09726, EC 2.7.7.75). Catalysed by molybdopterin adenylyltransferase: Metho_2219.
5) Adenylated molybdopterin <=> Molybdoenzyme molybdenum cofactor. Adenylated molybdopterin + Molybdate <=> Molybdoenzyme molybdenum cofactor + AMP + H2O (R09735, EC 2.10.1.1). Catalysed by molybdopterin molybdotransferase: Metho_2225, Metho_2298.

## Adenine ribonucleotide biosynthesis, IMP => ADP,ATP (module M00049, complete in this genome)
1) IMP <=> N6-(1,2-Dicarboxyethyl)-AMP. GTP + IMP + L-Aspartate <=> GDP + Orthophosphate + N6-(1,2-Dicarboxyethyl)-AMP (R01135, EC 6.3.4.4). Catalysed by adenylosuccinate synthase: Metho_0852.
2) N6-(1,2-Dicarboxyethyl)-AMP <=> AMP. N6-(1,2-Dicarboxyethyl)-AMP <=> Fumarate + AMP (R01083, EC 4.3.2.2). Catalysed by adenylosuccinate lyase: Metho_1951.
3) AMP <=> ADP. ATP + AMP <=> 2 ADP (R00127, EC 2.7.4.3). Catalysed by adenylate kinase: Metho_2001; adenylate kinase: Metho_2181.
4) ADP <=> ATP. ATP + NDP <=> ADP + Nucleoside triphosphate (R00331, EC 2.7.4.6). Catalysed by nucleoside-diphosphate kinase: Metho_1518.

## Isoleucine biosynthesis, pyruvate => 2-oxobutanoate (module M00535, complete in this genome)
1) Pyruvate <=> (R)-2-Methylmalate. Acetyl-CoA + Pyruvate + H2O <=> (R)-2-Methylmalate + CoA (R07399, EC 2.3.3.21). Catalysed by (R)-citramalate synthase: Metho_1792.
2) (R)-2-Methylmalate <=> 2-Methylmaleate. (R)-2-Methylmalate <=> 2-Methylmaleate + H2O (R03896, EC 4.2.1.35). Catalysed by 3-isopropylmalate/(R)-2-methylmalate dehydratase large subunit: Metho_0194; 3-isopropylmalate/(R)-2-methylmalate dehydratase small subunit: Metho_0133.
3) 2-Methylmaleate <=> D-erythro-3-Methylmalate. 2-Methylmaleate + H2O <=> D-erythro-3-Methylmalate (R03898, EC 4.2.1.35). Catalysed by 3-isopropylmalate/(R)-2-methylmalate dehydratase large subunit: Metho_0194; 3-isopropylmalate/(R)-2-methylmalate dehydratase small subunit: Metho_0133.
4) D-erythro-3-Methylmalate <=> 2-Oxobutanoate. 2-Oxobutanoate + CO2 + NADH + H+ <=> D-erythro-3-Methylmalate + NAD+ (R00994, EC 1.1.1.85). Catalysed by 3-isopropylmalate dehydrogenase: Metho_0132.

## Leucine biosynthesis, 2-oxoisovalerate => 2-oxoisocaproate (module M00432, complete in this genome)
1) 3-Methyl-2-oxobutanoic acid + Acetyl-CoA <=> alpha-Isopropylmalate. alpha-Isopropylmalate + CoA <=> Acetyl-CoA + 3-Methyl-2-oxobutanoic acid + H2O (R01213, EC 2.3.3.13). Catalysed by 2-isopropylmalate synthase: Metho_2402.
